A KEGG organism pathway
Organism: Acidovorax sp. DW039 (Prokaryotes > Bacteria > Betaproteobacteria > Acidovorax)
Projected from a reference pathway through KEGG orthologs, so not all of it need apply to this organism.

Reactions:
* Taurine => 5-L-Glutamyl-taurine. (5-L-Glutamyl)-peptide + Taurine <=> Peptide + 5-L-Glutamyl-taurine (R01687, EC 2.3.2.2). Catalysed by gamma-glutamyltranspeptidase / glutathione hydrolase: ACDW_14700, ggt (ACDW_15850), ACDW_37670.
* Taurine => Aminoacetaldehyde + Sulfite. Taurine + 2-Oxoglutarate + Oxygen <=> Sulfite + Aminoacetaldehyde + Succinate + CO2 (R05320, EC 1.14.11.17). Catalysed by taurine dioxygenase: tauD (ACDW_10250).

Name of this pathway: Taurine and hypotaurine metabolism - Acidovorax sp. DW039
KEGG pathway aciq00430
Class: Metabolism > Metabolism of other amino acids
